Pathway: Biosynthesis of secondary metabolites - Rhopalosiphum maidis (corn leaf aphid) (part 2 of 2)
KEGG pathway rmd01110
Organism: Rhopalosiphum maidis (corn leaf aphid) (Eukaryotes > Animals > Insects > other Insecta)
Derived from the reference map by orthology, which does not show that the pathway is active here.

## Further reactions
Links Triacylglycerol and 1,2-Diacyl-sn-glycerol. Triacylglycerol + H2O <=> 1,2-Diacyl-sn-glycerol + Fatty acid (R02250, EC 3.1.1.3). Catalysed by bile salt-stimulated lipase: 113550370, 113550692; pancreatic triacylglycerol lipase: 113550862, 113552229, 113553836, 113556999; pancreatic lipase-related protein 1: 113551130, 113551859, 113554768, 113555993; gastric triacylglycerol lipase: 113548320, 113548980, 113549202, 113549203; patatin-like phospholipase domain-containing protein 2: bmm (113548305).
1,2-Diacyl-sn-glycerol <=> Phosphatidate. Phosphatidate + H2O <=> 1,2-Diacyl-sn-glycerol + Orthophosphate (R02239, EC 3.1.3.4). Catalysed by phospholipid phosphatase: 113548240, 113556360, 113560633; phosphatidate phosphatase LPIN: Lpin (113558718).
Phosphatidylserine <=> Phosphatidylethanolamine. Phosphatidylserine <=> Phosphatidylethanolamine + CO2 (R02055, EC 4.1.1.65). Catalysed by phosphatidylserine decarboxylase: Pisd (113553794).
Phosphatidate <=> CDP-diacylglycerol. CTP + Phosphatidate <=> Diphosphate + CDP-diacylglycerol (R01799, EC 2.7.7.41). Catalysed by phosphatidate cytidylyltransferase: Cds (113551354).
Phosphatidate <=> 1-Acyl-sn-glycerol 3-phosphate. Phosphatidate + CoA <=> 1-Acyl-sn-glycerol 3-phosphate + Acyl-CoA (R02241, EC 2.3.1.51). Catalysed by lysophosphatidate acyltransferase: 113552941; lysophospholipid acyltransferase 1/2: 113556267; lysophosphatidic acid acyltransferase / lysophosphatidylinositol acyltransferase: 113552931.
1,2-Diacyl-sn-glycerol <=> Phosphatidate. ATP + 1,2-Diacyl-sn-glycerol <=> ADP + Phosphatidate (R02240, EC 2.7.1.107). Catalysed by diacylglycerol kinase (ATP): rdgA (113549517), 113552761, 113553399, 113553439.
Phosphatidylcholine <=> (9Z,12Z,15Z)-Octadecatrienoic acid. Phosphatidylcholine + H2O <=> 1-Acyl-sn-glycero-3-phosphocholine + (9Z,12Z,15Z)-Octadecatrienoic acid (R07859, EC 3.1.1.4). Catalysed by secretory phospholipase A2: 113550922, GIIIspla2 (113551652), 113557098; phospholipase B1, membrane-associated: 113557050; calcium-independent phospholipase A2: iPLA2-VIA (113560473).
Phosphatidylethanolamine <=> 1,2-Diacyl-sn-glycerol. Phosphatidylethanolamine + H2O <=> 1,2-Diacyl-sn-glycerol + Ethanolamine phosphate (R02052, EC 3.1.4.62). Catalysed by sphingomyelin synthase / ceramide phosphoethanolamine synthase / phosphatidylethanolamine phospholipase C: 113552304; ceramide phosphoethanolamine synthase / phosphatidylethanolamine phospholipase C: 113551472.
Phosphatidylethanolamine <=> 1,2-Diacyl-sn-glycerol. CDP-ethanolamine + 1,2-Diacyl-sn-glycerol <=> CMP + Phosphatidylethanolamine (R02057, EC 2.7.8.1). Catalysed by ethanolaminephosphotransferase: 113548721; choline/ethanolamine phosphotransferase: bbc (113557302).
ADP <=> ATP. ATP + NDP <=> ADP + Nucleoside triphosphate (R00331, EC 2.7.4.6). Catalysed by nucleoside-diphosphate kinase: 113549833, awd (113551410), 113560597; adenylate/nucleoside-diphosphate kinase: 113548359.
L-Ornithine <=> L-Glutamate 5-semialdehyde. L-Ornithine + 2-Oxoglutarate <=> L-Glutamate 5-semialdehyde + L-Glutamate (R00667, EC 2.6.1.13). Catalysed by ornithine--oxo-acid transaminase: Oat (113557354).
L-Glutamate 5-semialdehyde <=> L-Glutamyl 5-phosphate. L-Glutamate 5-semialdehyde + Orthophosphate + NADP+ <=> L-Glutamyl 5-phosphate + NADPH + H+ (R03313, EC 1.2.1.41). Catalysed by delta-1-pyrroline-5-carboxylate synthetase: P5CS.
L-Ornithine <=> Putrescine. L-Ornithine <=> Putrescine + CO2 (R00670, EC 4.1.1.17). Catalysed by ornithine decarboxylase: 113549949.
S-Adenosylmethioninamine + Putrescine <=> Spermidine. S-Adenosylmethioninamine + Putrescine <=> 5'-Methylthioadenosine + Spermidine (R01920, EC 2.5.1.16). Catalysed by spermidine synthase: 113548064, 113554932.
sn-Glycerol 3-phosphate <=> Glycerone phosphate. sn-Glycerol 3-phosphate + NAD+ <=> Glycerone phosphate + NADH + H+ (R00842, EC 1.1.1.8). Catalysed by glycerol-3-phosphate dehydrogenase (NAD+): Gpdh1 (113559051).
sn-Glycerol 3-phosphate <=> Glycerone phosphate. sn-Glycerol 3-phosphate + FAD <=> Glycerone phosphate + FADH2 (R00848, EC 1.1.5.3). Catalysed by glycerol-3-phosphate dehydrogenase: Gpo1 (113555574).
sn-Glycerol 3-phosphate <=> 1-Acyl-sn-glycerol 3-phosphate. sn-Glycerol 3-phosphate + Acyl-CoA <=> 1-Acyl-sn-glycerol 3-phosphate + CoA (R00851, EC 2.3.1.15). Catalysed by glycerol-3-phosphate O-acyltransferase 1/2: mino (113551146); glycerol-3-phosphate O-acyltransferase 3/4: Gpat4 (113552238).
D-Ribulose 5-phosphate <=> D-Xylulose 5-phosphate (R01529, EC 5.1.3.1). Catalysed by ribulose-phosphate 3-epimerase: Rpe (113551136).
4-Hydroxy-3-polyprenylbenzoate <=> 3,4-Dihydroxy-5-polyprenylbenzoate. 4-Hydroxy-3-polyprenylbenzoate + 2 Reduced [2Fe-2S] ferredoxin + Oxygen + 2 H+ <=> 3,4-Dihydroxy-5-polyprenylbenzoate + 2 Oxidized [2Fe-2S] ferredoxin + H2O (R08770, EC 1.14.15.45). Catalysed by 4-hydroxy-3-polyprenylbenzoate 5-hydroxylase / 2-methoxy-6-polyprenylphenol 4-hydroxylase: Coq6 (113560332).
3,4-Dihydroxy-5-polyprenylbenzoate <=> 3-Methoxy-4-hydroxy-5-polyprenylbenzoate. 3,4-Dihydroxy-5-polyprenylbenzoate + S-Adenosyl-L-methionine <=> 3-Methoxy-4-hydroxy-5-polyprenylbenzoate + S-Adenosyl-L-homocysteine (R08771, EC 2.1.1.114). Catalysed by polyprenyldihydroxybenzoate methyltransferase / 3-demethylubiquinol 3-O-methyltransferase: Coq3 (113560636).
3-Methoxy-4-hydroxy-5-polyprenylbenzoate <=> 2-Polyprenyl-6-methoxyphenol. 3-Methoxy-4-hydroxy-5-polyprenylbenzoate <=> 2-Polyprenyl-6-methoxyphenol + CO2 (R08772, EC 4.1.1.130). Catalysed by 4-hydroxy-3-methoxy-5-polyprenylbenzoate decarboxylase: Coq4 (113560988).
2-Polyprenyl-6-methoxyphenol <=> 2-Polyprenyl-6-methoxy-1,4-benzoquinone. 2-Polyprenyl-6-methoxyphenol + Oxygen <=> 2-Polyprenyl-6-methoxy-1,4-benzoquinone + H2O (R08773, EC 1.14.13.-). Catalysed by 4-hydroxy-3-polyprenylbenzoate 5-hydroxylase / 2-methoxy-6-polyprenylphenol 4-hydroxylase: Coq6.
2-Polyprenyl-6-methoxy-1,4-benzoquinone <=> 2-Polyprenyl-3-methyl-6-methoxy-1,4-benzoquinone. 2-Polyprenyl-6-methoxy-1,4-benzoquinone + S-Adenosyl-L-methionine <=> 2-Polyprenyl-3-methyl-6-methoxy-1,4-benzoquinone + S-Adenosyl-L-homocysteine (R08774). Catalysed by 2-methoxy-6-polyprenyl-1,4-benzoquinol methylase: Coq5.
2-Polyprenyl-3-methyl-6-methoxy-1,4-benzoquinone <=> 2-Polyprenyl-3-methyl-5-hydroxy-6-methoxy-1,4-benzoquinone. 2-Polyprenyl-3-methyl-6-methoxy-1,4-benzoquinone + Reduced acceptor + Oxygen <=> 2-Polyprenyl-3-methyl-5-hydroxy-6-methoxy-1,4-benzoquinone + Acceptor + H2O (R08775, EC 1.14.13.-). Catalysed by 3-demethoxyubiquinol 3-hydroxylase: Coq7.
2-Polyprenyl-3-methyl-5-hydroxy-6-methoxy-1,4-benzoquinone <=> Ubiquinone. 2-Polyprenyl-3-methyl-5-hydroxy-6-methoxy-1,4-benzoquinone + S-Adenosyl-L-methionine <=> Ubiquinone + S-Adenosyl-L-homocysteine (R08781, EC 2.1.1.64). Catalysed by polyprenyldihydroxybenzoate methyltransferase / 3-demethylubiquinol 3-O-methyltransferase: Coq3.
2-Polyprenyl-3-methyl-6-methoxy-1,4-benzoquinone <=> 2-Polyprenyl-3-methyl-5-hydroxy-6-methoxy-1,4-benzoquinone. 2-Polyprenyl-3-methyl-6-methoxy-1,4-benzoquinone + NADH + Oxygen <=> 2-Polyprenyl-3-methyl-5-hydroxy-6-methoxy-1,4-benzoquinone + NAD+ + H2O (R13408, EC 1.14.13.253). Catalysed by 3-demethoxyubiquinone 3-hydroxylase (NADH): Coq7.
D-Fructose 6-phosphate <=> D-Fructose 1,6-bisphosphate. ATP + D-Fructose 6-phosphate <=> ADP + D-Fructose 1,6-bisphosphate (R00756, EC 2.7.1.11). Catalysed by 6-phosphofructokinase 1: Pfk (113550129), 113558487.
D-Fructose 1,6-bisphosphate <=> Glycerone phosphate + D-Glyceraldehyde 3-phosphate (R01068, EC 4.1.2.13). Catalysed by fructose-bisphosphate aldolase, class I: Ald1 (113552758).
D-Glyceraldehyde 3-phosphate <=> Glycerone phosphate (R01015, EC 5.3.1.1). Catalysed by triosephosphate isomerase (TIM): Tpi (113560450).
D-Glyceraldehyde 3-phosphate <=> 3-Phospho-D-glyceroyl phosphate. D-Glyceraldehyde 3-phosphate + Orthophosphate + NAD+ <=> 3-Phospho-D-glyceroyl phosphate + NADH + H+ (R01061, EC 1.2.1.12). Catalysed by glyceraldehyde 3-phosphate dehydrogenase (phosphorylating): 113547810, 113557631, 113557670.
D-Glyceraldehyde 3-phosphate + D-Fructose 6-phosphate <=> D-Erythrose 4-phosphate + D-Xylulose 5-phosphate. D-Fructose 6-phosphate + D-Glyceraldehyde 3-phosphate <=> D-Erythrose 4-phosphate + D-Xylulose 5-phosphate (R01067, EC 2.2.1.1). Catalysed by transketolase: 113555665.
D-Glyceraldehyde 3-phosphate + Sedoheptulose 7-phosphate <=> D-Xylulose 5-phosphate + D-Ribose 5-phosphate. Sedoheptulose 7-phosphate + D-Glyceraldehyde 3-phosphate <=> D-Ribose 5-phosphate + D-Xylulose 5-phosphate (R01641, EC 2.2.1.1). Catalysed by transketolase: 113555665.
D-Ribose 5-phosphate <=> 5-Phospho-alpha-D-ribose 1-diphosphate. ATP + D-Ribose 5-phosphate <=> AMP + 5-Phospho-alpha-D-ribose 1-diphosphate (R01049, EC 2.7.6.1). Catalysed by ribose-phosphate pyrophosphokinase: Prps (113555606).
D-Ribose 5-phosphate <=> D-Ribulose 5-phosphate (R01056, EC 5.3.1.6). Catalysed by ribose 5-phosphate isomerase A: Rpi (113548510).
D-Glyceraldehyde 3-phosphate + Sedoheptulose 7-phosphate <=> D-Erythrose 4-phosphate + D-Fructose 6-phosphate. Sedoheptulose 7-phosphate + D-Glyceraldehyde 3-phosphate <=> D-Erythrose 4-phosphate + D-Fructose 6-phosphate (R08575, EC 2.2.1.2). Catalysed by transaldolase: Taldo (113549944).
D-Fructose 6-phosphate <=> D-Fructose 1,6-bisphosphate. D-Fructose 1,6-bisphosphate + H2O <=> D-Fructose 6-phosphate + Orthophosphate (R00762, EC 3.1.3.11). Catalysed by fructose-1,6-bisphosphatase I: 113554450, 113554451.
L-2-Aminoadipate <=> 2-Oxoadipate. L-2-Aminoadipate + 2-Oxoglutarate <=> 2-Oxoadipate + L-Glutamate (R01939, EC 2.6.1.39). Catalysed by kynurenine/2-aminoadipate aminotransferase: 113548790.
2-Oxoadipate <=> Glutaryl-CoA. 2-Oxoadipate + CoA + NAD+ <=> Glutaryl-CoA + CO2 + NADH + H+ (R01933, EC 1.2.1.-). Catalysed by dihydrolipoyl dehydrogenase: 113550706; 2-oxoglutarate dehydrogenase E2 component (dihydrolipoamide succinyltransferase): 113551909.
Glutaryl-CoA <=> Crotonoyl-CoA. Glutaryl-CoA + Electron-transferring flavoprotein <=> Crotonoyl-CoA + Reduced electron-transferring flavoprotein + CO2 (R02488, EC 1.3.8.6). Catalysed by glutaryl-CoA dehydrogenase: 113553269.
L-2-Aminoadipate 6-semialdehyde <=> N6-(L-1,3-Dicarboxypropyl)-L-lysine. N6-(L-1,3-Dicarboxypropyl)-L-lysine + NAD+ + H2O <=> L-Glutamate + L-2-Aminoadipate 6-semialdehyde + NADH + H+ (R02313, EC 1.5.1.9). Catalysed by alpha-aminoadipic semialdehyde synthase: LKRSDH (113557325).
N6-(L-1,3-Dicarboxypropyl)-L-lysine <=> L-Lysine. N6-(L-1,3-Dicarboxypropyl)-L-lysine + NADP+ + H2O <=> L-Lysine + 2-Oxoglutarate + NADPH + H+ (R00716, EC 1.5.1.8). Catalysed by alpha-aminoadipic semialdehyde synthase: LKRSDH.
L-2-Aminoadipate <=> L-2-Aminoadipate 6-semialdehyde. L-2-Aminoadipate 6-semialdehyde + NAD+ + H2O <=> L-2-Aminoadipate + NADH + H+ (R03102, EC 1.2.1.31). Catalysed by aldehyde dehydrogenase family 7 member A1: Aldh7A1.
L-2-Aminoadipate <=> L-2-Aminoadipate 6-semialdehyde. L-2-Aminoadipate 6-semialdehyde + NADP+ + H2O <=> L-2-Aminoadipate + NADPH + H+ (R03103, EC 1.2.1.31). Catalysed by aldehyde dehydrogenase family 7 member A1: Aldh7A1.
S-Adenosyl-L-methionine <=> S-Adenosylmethioninamine. S-Adenosyl-L-methionine + H+ <=> S-Adenosylmethioninamine + CO2 (R00178, EC 4.1.1.50). Catalysed by S-adenosylmethionine decarboxylase: SamDC (113556901).
L-Arginine <=> L-Citrulline. 2 L-Arginine + 4 Oxygen + 3 NADPH + 3 H+ <=> 2 Nitric oxide + 2 L-Citrulline + 3 NADP+ + 4 H2O (R00557, EC 1.14.13.39). Catalysed by nitric-oxide synthase, brain: Nos (113551041).
Isocitrate <=> 2-Oxoglutarate. Isocitrate + NAD+ <=> 2-Oxoglutarate + CO2 + NADH + H+ (R00709, EC 1.1.1.41). Catalysed by isocitrate dehydrogenase (NAD+): Idh3g (113550198), Idh3b (113553915), Idh3a (113556116).
Isocitrate <=> Oxalosuccinate. Isocitrate + NADP+ <=> Oxalosuccinate + NADPH + H+ (R01899, EC 1.1.1.42). Catalysed by isocitrate dehydrogenase: Idh (113554394), 113555005.
Oxalosuccinate <=> 2-Oxoglutarate. Oxalosuccinate <=> 2-Oxoglutarate + CO2 (R00268, EC 1.1.1.42). Catalysed by isocitrate dehydrogenase: Idh, 113555005.
(S)-Malate <=> Fumarate. (S)-Malate <=> Fumarate + H2O (R01082, EC 4.2.1.2). Catalysed by fumarate hydratase, class II: 113549592.
D-Glucose 1-phosphate <=> alpha-D-Glucose 6-phosphate (R00959, EC 5.4.2.2). Catalysed by phosphoglucomutase: Pgm1 (113555127); phosphoglucomutase / phosphopentomutase: Pgm2a (113550016).
alpha-D-Glucose 6-phosphate <=> beta-D-Glucose 6-phosphate (R02739, EC 5.1.3.15, 5.3.1.9). Catalysed by glucose-6-phosphate 1-epimerase: 113548054; glucose-6-phosphate isomerase: Pgi (113547995).
beta-D-Glucose 6-phosphate <=> D-Glucono-1,5-lactone 6-phosphate. beta-D-Glucose 6-phosphate + NADP+ <=> D-Glucono-1,5-lactone 6-phosphate + NADPH + H+ (R02736, EC 1.1.1.363, 1.1.1.49). Catalysed by glucose-6-phosphate 1-dehydrogenase: Zw (113559064).
D-Glucono-1,5-lactone 6-phosphate <=> 6-Phospho-D-gluconate. D-Glucono-1,5-lactone 6-phosphate + H2O <=> 6-Phospho-D-gluconate (R02035, EC 3.1.1.31). Catalysed by 6-phosphogluconolactonase: 113561034.
6-Phospho-D-gluconate <=> D-Ribulose 5-phosphate. 6-Phospho-D-gluconate + NADP+ <=> D-Ribulose 5-phosphate + CO2 + NADPH + H+ (R01528, EC 1.1.1.44). Catalysed by 6-phosphogluconate dehydrogenase: Pgd (113550639).
6-Phospho-D-gluconate <=> D-Ribulose 5-phosphate. 6-Phospho-D-gluconate + NAD+ <=> D-Ribulose 5-phosphate + CO2 + NADH + H+ (R10221, EC 1.1.1.343). Catalysed by 6-phosphogluconate dehydrogenase: Pgd.
beta-D-Glucose 6-phosphate <=> D-Glucono-1,5-lactone 6-phosphate. beta-D-Glucose 6-phosphate + NAD+ <=> D-Glucono-1,5-lactone 6-phosphate + NADH + H+ (R10907, EC 1.1.1.363). Catalysed by glucose-6-phosphate 1-dehydrogenase: Zw.
alpha-D-Glucose 6-phosphate <=> beta-D-Fructose 6-phosphate (R02740, EC 5.3.1.9). Catalysed by glucose-6-phosphate isomerase: Pgi.
alpha-D-Glucose 6-phosphate <=> D-Fructose 6-phosphate (R13199, EC 5.3.1.9). Catalysed by glucose-6-phosphate isomerase: Pgi.
D-Glucose 1-phosphate <=> D-Glucose 6-phosphate (R08639, EC 5.4.2.2). Catalysed by phosphoglucomutase: Pgm1.
D-Glucose 6-phosphate <=> D-Glucose. ATP + D-Glucose <=> ADP + D-Glucose 6-phosphate (R00299, EC 2.7.1.1). Catalysed by hexokinase: 113550015, 113555975, 113558811.
D-Glucose <=> D-Glucono-1,5-lactone. D-Glucose + Quinone <=> D-Glucono-1,5-lactone + Hydroquinone (R00305, EC 1.1.5.9). Catalysed by glucose 1-dehydrogenase (FAD, quinone): 113549290, 113552747, 113553641, 113558121, Gld (113560331).
D-Glucono-1,5-lactone <=> D-Gluconic acid. D-Glucono-1,5-lactone + H2O <=> D-Gluconic acid (R01519, EC 3.1.1.17). Catalysed by gluconolactonase: 113556945, 113559902.
D-Glucose 6-phosphate <=> D-Fructose 6-phosphate (R00771, EC 5.3.1.9). Catalysed by glucose-6-phosphate isomerase: Pgi.
D-Glucose 6-phosphate <=> 1D-myo-Inositol 3-phosphate (R07324, EC 5.5.1.4). Catalysed by myo-inositol-1-phosphate synthase: Inos (113554690).
1D-myo-Inositol 3-phosphate <=> myo-Inositol. 1D-myo-Inositol 3-phosphate + H2O <=> myo-Inositol + Orthophosphate (R01187, EC 3.1.3.25). Catalysed by myo-inositol-1(or 4)-monophosphatase: 113554928, 113560954.
Starch <=> D-Glucose 1-phosphate. Starch + Orthophosphate <=> Amylose + D-Glucose 1-phosphate (R02111, EC 2.4.1.1). Catalysed by glycogen phosphorylase: 113560291; glycogen debranching enzyme: 113558409.
alpha,alpha-Trehalose <=> D-Glucose. alpha,alpha-Trehalose + H2O <=> 2 D-Glucose (R00010, EC 3.2.1.28). Catalysed by alpha,alpha-trehalase: 113554239, 113554875, 113555676, 113557087, 113559948.
Succinate <=> Succinyl-CoA. GTP + Succinate + CoA <=> GDP + Orthophosphate + Succinyl-CoA (R00432, EC 6.2.1.4). Catalysed by succinyl-CoA synthetase alpha subunit: Scsalpha1 (113556612); succinyl-CoA synthetase beta subunit: ScsbetaG (113556623), ScsbetaA (113558987).
Succinate <=> Succinyl-CoA. ITP + Succinate + CoA <=> IDP + Orthophosphate + Succinyl-CoA (R00727, EC 6.2.1.4). Catalysed by succinyl-CoA synthetase alpha subunit: Scsalpha1; succinyl-CoA synthetase beta subunit: ScsbetaG, ScsbetaA.
Succinate <=> Fumarate. Quinone + Succinate <=> Hydroquinone + Fumarate (R02164, EC 1.3.5.1). Catalysed by succinate dehydrogenase (ubiquinone) flavoprotein subunit: SdhA (113550287); succinate dehydrogenase (ubiquinone) iron-sulfur subunit: 113547773; succinate dehydrogenase (ubiquinone) cytochrome b560 subunit: 113553139; succinate dehydrogenase (ubiquinone) membrane anchor subunit: SdhD (113548880).
L-Threonine <=> Glycine. L-Threonine <=> Glycine + Acetaldehyde (R00751, EC 4.1.2.48). Catalysed by threonine aldolase: 113548468, 113561203.
L-Threonine <=> 2-Oxobutanoate. L-Threonine <=> 2-Oxobutanoate + Ammonia (R00996, EC 4.3.1.19). Catalysed by threonine dehydratase: 113559645.
Fe-coproporphyrin III <=> Coproporphyrin III. Fe-coproporphyrin III + 2 H+ <=> Coproporphyrin III + Fe2+ (R11329, EC 4.99.1.9). Catalysed by protoporphyrin/coproporphyrin ferrochelatase: FeCH.
Aminofructose 6-phosphate <=> Iminoerythrose 4-phosphate. Aminofructose 6-phosphate + D-Ribose 5-phosphate <=> Iminoerythrose 4-phosphate + Sedoheptulose 7-phosphate (R06590, EC 2.2.1.1). Catalysed by transketolase: 113555665.
AMP <=> ADP. ATP + AMP <=> 2 ADP (R00127, EC 2.7.4.3). Catalysed by adenylate kinase: 113552544, Ak1 (113556812); adenylate kinase: Ak6 (113560822); adenylate/nucleoside-diphosphate kinase: 113548359.
AMP <=> IMP. AMP + H2O <=> IMP + Ammonia (R00181, EC 3.5.4.6). Catalysed by AMP deaminase: 113559024.
IMP <=> 1-(5'-Phosphoribosyl)-5-formamido-4-imidazolecarboxamide. IMP + H2O <=> 1-(5'-Phosphoribosyl)-5-formamido-4-imidazolecarboxamide (R01127, EC 3.5.4.10). Catalysed by phosphoribosylaminoimidazolecarboxamide formyltransferase / IMP cyclohydrolase: 113548104.
IMP <=> Xanthosine 5'-phosphate. IMP + NAD+ + H2O <=> Xanthosine 5'-phosphate + NADH + H+ (R01130, EC 1.1.1.205). Catalysed by IMP dehydrogenase: ras (113558484).
Xanthosine 5'-phosphate <=> Xanthosine. Xanthosine 5'-phosphate + H2O <=> Xanthosine + Orthophosphate (R02719, EC 3.1.3.5). Catalysed by 5'-nucleotidase: 113550362, Nt5b (113556158); 5'-nucleotidase: 113554424, 113554937, 113555652, 113556104.
AMP <=> ADP. Nucleoside triphosphate + AMP <=> NDP + ADP (R00333, EC 2.7.4.10). Catalysed by nucleoside-triphosphate--adenylate kinase: Ak3 (113550564).
L-Asparagine <=> L-Aspartate. L-Asparagine + H2O <=> L-Aspartate + Ammonia (R00485, EC 3.5.1.1). Catalysed by L-asparaginase / beta-aspartyl-peptidase: 113553546.
Sulfate <=> Adenylyl sulfate. ATP + Sulfate <=> Diphosphate + Adenylyl sulfate (R00529, EC 2.7.7.4). Catalysed by 3'-phosphoadenosine 5'-phosphosulfate synthase: Papss (113554838).
L-Asparagine <=> L-Aspartate. ATP + L-Aspartate + L-Glutamine + H2O <=> AMP + Diphosphate + L-Asparagine + L-Glutamate (R00578, EC 6.3.5.4). Catalysed by asparagine synthase (glutamine-hydrolysing): AsnS (113555916).
N-Acetylornithine <=> L-Ornithine. N-Acetylornithine + H2O <=> Acetate + L-Ornithine (R00669, EC 3.5.1.14). Catalysed by aminoacylase: 113548242, 113551944, 113556514.
Ethanol <=> Acetaldehyde. Ethanol + NADP+ <=> Acetaldehyde + NADPH + H+ (R00746, EC 1.1.1.2). Catalysed by alcohol dehydrogenase (NADP+): 113551133, 113551134.
Ethanol <=> Acetaldehyde. Ethanol + NAD+ <=> Acetaldehyde + NADH + H+ (R00754, EC 1.1.1.1). Catalysed by S-(hydroxymethyl)glutathione dehydrogenase / alcohol dehydrogenase: Fdh (113559445).
5-Phosphoribosylamine <=> 5-Phospho-alpha-D-ribose 1-diphosphate. 5-Phosphoribosylamine + Diphosphate + L-Glutamate <=> L-Glutamine + 5-Phospho-alpha-D-ribose 1-diphosphate + H2O (R01072, EC 2.4.2.14). Catalysed by amidophosphoribosyltransferase: 113548299.
L-Leucine <=> 4-Methyl-2-oxopentanoate. L-Leucine + 2-Oxoglutarate <=> 4-Methyl-2-oxopentanoate + L-Glutamate (R01090, EC 2.6.1.42). Catalysed by branched-chain amino acid aminotransferase: Bcat.
Butanoyl-CoA <=> Crotonoyl-CoA. Butanoyl-CoA + FAD <=> FADH2 + Crotonoyl-CoA (R01175, EC 1.3.3.6, 1.3.8.1, 1.3.8.7). Catalysed by acyl-CoA oxidase: 113548358, 113550195, ACOX1; butyryl-CoA dehydrogenase: 113548102, Arc42 (113551422); acyl-CoA dehydrogenase: Mcad (113548656); short-chain 2-methylacyl-CoA dehydrogenase: 113551881.
alpha-D-Glucose <=> beta-D-Glucose (R01602, EC 5.1.3.3). Catalysed by aldose 1-epimerase: 113556919.
beta-D-Glucose <=> beta-D-Glucose 6-phosphate. ATP + beta-D-Glucose <=> ADP + beta-D-Glucose 6-phosphate (R01600, EC 2.7.1.1). Catalysed by hexokinase: 113550015, 113555975, 113558811.
alpha-D-Glucose <=> alpha-D-Glucose 6-phosphate. ATP + alpha-D-Glucose <=> ADP + alpha-D-Glucose 6-phosphate (R01786, EC 2.7.1.1). Catalysed by hexokinase: 113550015, 113555975, 113558811.
(S)-3-Hydroxybutanoyl-CoA <=> Acetoacetyl-CoA. (S)-3-Hydroxybutanoyl-CoA + NAD+ <=> Acetoacetyl-CoA + NADH + H+ (R01975, EC 1.1.1.35). Catalysed by 3-hydroxyacyl-CoA dehydrogenase: 113553196.
2-Hexaprenyl-3-methyl-5-hydroxy-6-methoxy-1,4-benzoquinone <=> Ubiquinone-6. 2-Hexaprenyl-3-methyl-5-hydroxy-6-methoxy-1,4-benzoquinone + S-Adenosyl-L-methionine <=> Ubiquinone-6 + S-Adenosyl-L-homocysteine (R02175, EC 2.1.1.64). Catalysed by polyprenyldihydroxybenzoate methyltransferase / 3-demethylubiquinol 3-O-methyltransferase: Coq3.
Bilirubin <=> Bilirubin beta-diglucuronide. 2 UDP-glucuronate + Bilirubin <=> 2 UDP + Bilirubin beta-diglucuronide (R02389, EC 2.4.1.17). Catalysed by glucuronosyltransferase: 113549983, 113550380, 113550570, 113550684, 113551743, 113551744, 113551745, 113551808, 113551960, 113552396, 113552397, 113552573, 113552921, 113553063, 113554868, 113554869, 113556063, 113556148, 113556207, 113556215, 113556224, 113556227, 113556258, 113556688, 113556852, 113556853, 113558472, 113558491, 113560496, 113560584, 113560639, 113561047, 113561305, 113561315.
Bilirubin beta-diglucuronide <=> D-Urobilinogen. Bilirubin beta-diglucuronide + 2 H2O + 3 Reduced acceptor <=> D-Urobilinogen + 2 D-Glucuronate + 3 Acceptor (R04979, EC 3.2.1.31). Catalysed by beta-glucuronidase: 113555850, 113560384.
Bilirubin <=> Biliverdin. Bilirubin + NAD+ <=> Biliverdin + NADH + H+ (R02391, EC 1.3.1.24). Catalysed by biliverdin reductase / flavin reductase: 113557849.
Bilirubin <=> Biliverdin. Bilirubin + NADP+ <=> Biliverdin + NADPH + H+ (R02393, EC 1.3.1.24). Catalysed by biliverdin reductase / flavin reductase: 113557849.
Long-chain acyl-CoA <=> Long-chain alcohol. Long-chain acyl-CoA + 2 NADPH + 2 H+ <=> Long-chain alcohol + 2 NADP+ + CoA (R10104, EC 1.2.1.84). Catalysed by alcohol-forming fatty acyl-CoA reductase: 113548071, 113548575, 113548666, 113548680, 113548756, 113551605, 113551710, 113551970, 113552089, 113552090, 113552386, 113552980, 113553394, 113553663, 113555505, 113555636, 113555846, 113555948, 113556188, 113556323, 113556358, 113558040, 113560244, 113560720, 113560894, 113560979, 113561112, 113561185.
(S)-3-Hydroxybutanoyl-CoA <=> Crotonoyl-CoA. (S)-3-Hydroxybutanoyl-CoA <=> Crotonoyl-CoA + H2O (R03026, EC 4.2.1.17). Catalysed by enoyl-CoA hydratase: Echs1 (113553127); enoyl-CoA hydratase / long-chain 3-hydroxyacyl-CoA dehydrogenase: Mtpalpha (113555782).
(S)-2-Methylbutanoyl-CoA <=> 2-Methylbut-2-enoyl-CoA. (S)-2-Methylbutanoyl-CoA + Acceptor <=> 2-Methylbut-2-enoyl-CoA + Reduced acceptor (R03172, EC 1.3.8.1, 1.3.8.5, 1.3.8.7). Catalysed by butyryl-CoA dehydrogenase: 113548102, Arc42; acyl-CoA dehydrogenase: Mcad; short-chain 2-methylacyl-CoA dehydrogenase: 113551881.
Links (S)-2-Methylbutanoyl-CoA and CoA. (S)-2-Methylbutanoyl-CoA + Enzyme N6-(dihydrolipoyl)lysine <=> CoA + [Dihydrolipoyllysine-residue (2-methylpropanoyl)transferase] S-(2-methylbutanoyl)dihydrolipoyllysine (R03174, EC 2.3.1.168). Catalysed by 2-oxoisovalerate dehydrogenase E2 component (dihydrolipoyl transacylase): Dbct (113551936).
(2E,6E)-Farnesol <=> 2-trans,6-trans-Farnesal. (2E,6E)-Farnesol + NADP+ <=> 2-trans,6-trans-Farnesal + NADPH + H+ (R03264, EC 1.1.1.216). Catalysed by NADP+-dependent farnesol dehydrogenase: 113550480, 113551435, 113551436, 113551753, 113552079, 113553672, 113553821, 113555909, 113556918, 113560812, 113561249.
5-Phosphoribosylamine <=> 5'-Phosphoribosylglycinamide. ATP + 5-Phosphoribosylamine + Glycine <=> ADP + Orthophosphate + 5'-Phosphoribosylglycinamide (R04144, EC 6.3.4.13). Catalysed by phosphoribosylamine--glycine ligase / phosphoribosylglycinamide formyltransferase / phosphoribosylformylglycinamidine cyclo-ligase: Gart (113556016).
5'-Phosphoribosylglycinamide <=> 5'-Phosphoribosyl-N-formylglycinamide. 10-Formyltetrahydrofolate + 5'-Phosphoribosylglycinamide <=> Tetrahydrofolate + 5'-Phosphoribosyl-N-formylglycinamide (R04325, EC 2.1.2.2). Catalysed by phosphoribosylamine--glycine ligase / phosphoribosylglycinamide formyltransferase / phosphoribosylformylglycinamidine cyclo-ligase: Gart.
5'-Phosphoribosyl-N-formylglycinamide <=> 2-(Formamido)-N1-(5'-phosphoribosyl)acetamidine. ATP + 5'-Phosphoribosyl-N-formylglycinamide + L-Glutamine + H2O <=> ADP + Orthophosphate + 2-(Formamido)-N1-(5'-phosphoribosyl)acetamidine + L-Glutamate (R04463, EC 6.3.5.3). Catalysed by phosphoribosylformylglycinamidine synthase: Pfas (113553080).
2-(Formamido)-N1-(5'-phosphoribosyl)acetamidine <=> Aminoimidazole ribotide. ATP + 2-(Formamido)-N1-(5'-phosphoribosyl)acetamidine <=> ADP + Orthophosphate + Aminoimidazole ribotide (R04208, EC 6.3.3.1). Catalysed by phosphoribosylamine--glycine ligase / phosphoribosylglycinamide formyltransferase / phosphoribosylformylglycinamidine cyclo-ligase: Gart.
1-(5-Phospho-D-ribosyl)-5-amino-4-imidazolecarboxylate <=> Aminoimidazole ribotide. 1-(5-Phospho-D-ribosyl)-5-amino-4-imidazolecarboxylate <=> Aminoimidazole ribotide + CO2 (R04209, EC 4.1.1.21). Catalysed by phosphoribosylaminoimidazole carboxylase / phosphoribosylaminoimidazole-succinocarboxamide synthase: Paics (113548300).
1-(5-Phospho-D-ribosyl)-5-amino-4-imidazolecarboxylate <=> 1-(5'-Phosphoribosyl)-5-amino-4-(N-succinocarboxamide)-imidazole. ATP + 1-(5-Phospho-D-ribosyl)-5-amino-4-imidazolecarboxylate + L-Aspartate <=> ADP + Orthophosphate + 1-(5'-Phosphoribosyl)-5-amino-4-(N-succinocarboxamide)-imidazole (R04591, EC 6.3.2.6). Catalysed by phosphoribosylaminoimidazole carboxylase / phosphoribosylaminoimidazole-succinocarboxamide synthase: Paics.
1-(5'-Phosphoribosyl)-5-amino-4-(N-succinocarboxamide)-imidazole <=> 1-(5'-Phosphoribosyl)-5-amino-4-imidazolecarboxamide. 1-(5'-Phosphoribosyl)-5-amino-4-(N-succinocarboxamide)-imidazole <=> Fumarate + 1-(5'-Phosphoribosyl)-5-amino-4-imidazolecarboxamide (R04559, EC 4.3.2.2). Catalysed by adenylosuccinate lyase: Adsl (113557200).
1-(5'-Phosphoribosyl)-5-amino-4-imidazolecarboxamide <=> 1-(5'-Phosphoribosyl)-5-formamido-4-imidazolecarboxamide. 10-Formyltetrahydrofolate + 1-(5'-Phosphoribosyl)-5-amino-4-imidazolecarboxamide <=> Tetrahydrofolate + 1-(5'-Phosphoribosyl)-5-formamido-4-imidazolecarboxamide (R04560, EC 2.1.2.3). Catalysed by phosphoribosylaminoimidazolecarboxamide formyltransferase / IMP cyclohydrolase: 113548104.
(2S,3S)-3-Hydroxy-2-methylbutanoyl-CoA <=> 2-Methylacetoacetyl-CoA. (2S,3S)-3-Hydroxy-2-methylbutanoyl-CoA + NAD+ <=> 2-Methylacetoacetyl-CoA + NADH + H+ (R04203, EC 1.1.1.178, 1.1.1.35). Catalysed by 3-hydroxyacyl-CoA dehydrogenase: 113553196; 3-hydroxyacyl-CoA dehydrogenase / 3-hydroxy-2-methylbutyryl-CoA dehydrogenase: 113550064.
(2S,3S)-3-Hydroxy-2-methylbutanoyl-CoA <=> 2-Methylbut-2-enoyl-CoA. (2S,3S)-3-Hydroxy-2-methylbutanoyl-CoA <=> 2-Methylbut-2-enoyl-CoA + H2O (R04204, EC 4.2.1.17). Catalysed by enoyl-CoA hydratase: Echs1; enoyl-CoA hydratase / long-chain 3-hydroxyacyl-CoA dehydrogenase: Mtpalpha.
1,7-Dimethylxanthine <=> 1,7-Dimethyluric acid. 1,7-Dimethylxanthine + Oxygen + H2O <=> 1,7-Dimethyluric acid + Hydrogen peroxide (R07977, EC 1.17.3.2). Catalysed by xanthine dehydrogenase/oxidase: ry (113550991).
Very-long-chain (3R)-3-hydroxyacyl-CoA <=> Very-long-chain 3-oxoacyl-CoA. Very-long-chain (3R)-3-hydroxyacyl-CoA + NADP+ <=> Very-long-chain 3-oxoacyl-CoA + NADPH + H+ (R10826, EC 1.1.1.330). Catalysed by 17beta-estradiol 17-dehydrogenase / very-long-chain 3-oxoacyl-CoA reductase: 113557781, 113559905, 113559938.
Very-long-chain (3R)-3-hydroxyacyl-CoA <=> Very-long-chain trans-2,3-dehydroacyl-CoA. Very-long-chain (3R)-3-hydroxyacyl-CoA <=> Very-long-chain trans-2,3-dehydroacyl-CoA + H2O (R10827, EC 4.2.1.134). Catalysed by very-long-chain (3R)-3-hydroxyacyl-CoA dehydratase: 113561338.
Very-long-chain trans-2,3-dehydroacyl-CoA <=> Very-long-chain acyl-CoA. Very-long-chain acyl-CoA + NADP+ <=> Very-long-chain trans-2,3-dehydroacyl-CoA + NADPH + H+ (R10828, EC 1.3.1.93). Catalysed by very-long-chain enoyl-CoA reductase: Sc2 (113560909).
UDP-glucose <=> D-Glucose 1-phosphate. UTP + D-Glucose 1-phosphate <=> Diphosphate + UDP-glucose (R00289, EC 2.7.7.9). Catalysed by UTP--glucose-1-phosphate uridylyltransferase: UGP (113549361).
UDP-glucose <=> Amylose. UDP-glucose + Amylose <=> UDP + Amylose (R00292, EC 2.4.1.11). Catalysed by glycogen synthase: GlyS (113559601); glycogenin: Gyg (113552908).
D-Fructose <=> D-Fructose 6-phosphate. ATP + D-Fructose <=> ADP + D-Fructose 6-phosphate (R00760, EC 2.7.1.1). Catalysed by hexokinase: 113550015, 113555975, 113558811.
Sucrose <=> D-Fructose. Sucrose + H2O <=> D-Fructose + D-Glucose (R00801, EC 3.2.1.20). Catalysed by alpha-glucosidase: 113552953; lysosomal alpha-glucosidase: 113558345, 113560783.
UDP-glucose <=> alpha,alpha'-Trehalose 6-phosphate. UDP-glucose + alpha-D-Glucose 6-phosphate <=> UDP + alpha,alpha'-Trehalose 6-phosphate (R02737, EC 2.4.1.15). Catalysed by trehalose 6-phosphate synthase/phosphatase: 113550030, 113550184, 113555590.
alpha,alpha'-Trehalose 6-phosphate <=> alpha,alpha-Trehalose. alpha,alpha'-Trehalose 6-phosphate + H2O <=> alpha,alpha-Trehalose + Orthophosphate (R02778, EC 3.1.3.12). Catalysed by trehalose 6-phosphate synthase/phosphatase: 113550030, 113550184, 113555590.
(S)-3-Methyl-2-oxopentanoic acid + Enzyme N6-(lipoyl)lysine <=> [Dihydrolipoyllysine-residue (2-methylpropanoyl)transferase] S-(2-methylbutanoyl)dihydrolipoyllysine + CO2 (R04225, EC 1.2.4.4). Catalysed by 2-oxoisovalerate dehydrogenase E1 component subunit alpha: BckdhA (113555805); 2-oxoisovalerate dehydrogenase E1 component subunit beta: 113551481, 113555115.
Prephytoene diphosphate <=> all-trans-Phytoene + Diphosphate (R07270, EC 2.5.1.32). Catalysed by 15-cis-phytoene synthase / lycopene beta-cyclase: 113548061, 113548676, 113549964, 113549966, 113549967.
Enzyme N6-(dihydrolipoyl)lysine + NAD+ <=> Enzyme N6-(lipoyl)lysine + NADH + H+ (R07618, EC 1.8.1.4). Catalysed by dihydrolipoyl dehydrogenase: 113550706.

## Other genes on the map
113557157: putative inositol monophosphatase 3 [K15759; EC 3.1.3.7]

## Modules complete in this genome
C10-C20 isoprenoid biosynthesis, non-plant eukaryotes (M00367)
C5 isoprenoid biosynthesis, mevalonate pathway (M00095)
Lycopene biosynthesis, geranylgeranyl-PP => lycopene (M00097)
Heme biosynthesis, animals and fungi, glycine => heme (M00868)
